One subsystem of AGORA2 Escherichia coli O104 H4 str 2009EL 2050, a genome-scale metabolic model of Escherichia coli O104 H4 str 2009EL 2050, version 2.01: 3 reactions and 9 genes.

reaction | equation | compartment | EC | gene rule | PMID
Superoxide Dismutase | 2 H+ + 2 superoxide => Hydrogen peroxide + O2 | cytosol | 1.15.1.1 | O3M_RS25355 or (O3M_RS12365 or WP_000007283.1) or O3M_RS12415 or WP_001297064.1 or WP_001296937.1 | -
hydrogen peroxide reductase (thioredoxin) | Hydrogen peroxide + Reduced thioredoxin => 2 H2O + Oxidized thioredoxin | cytosol | 1.11.1.7 | O3M_RS26045 | -
Hydrogen-Peroxide:Hydrogen-Peroxide Oxidoreductase Ec:1.11.1.6 | 2 Hydrogen peroxide => 2 H2O + O2 | cytosol | 1.11.1.6 | (O3M_RS11715 or O3M_RS25145) or (O3M_RS25145 or O3M_RS11715) | -

Genes: O3M_RS25355, O3M_RS12365, WP_000007283.1, O3M_RS12415, WP_001297064.1, WP_001296937.1, O3M_RS26045, O3M_RS11715, O3M_RS25145

Subsystem: ROS detoxification